Lysine biosynthesis in Acetohalobium arabaticum (strain ATCC 49924 / DSM 5501 / Z-7288)
Subsystem of Path2Models BMID000000140418, a genome-scale metabolic model of Acetohalobium arabaticum (strain ATCC 49924 / DSM 5501 / Z-7288). It holds 16 reactions and 28 genes.
The model assigns no subsystems; reactions are grouped by the KEGG pathway of their KEGG reaction, so a group may be only a fragment of its pathway. Arrows are two-way because the pipeline did not curate directions.

1. ATP:L-aspartate 4-phosphotransferase, EC 2.7.2.4
   ATP + L-aspartate(1-) <=> 4-phosphonato-L-aspartic acid(2-) + ADP  (intracellular)
   Genes: Acear_1070 or Acear_1576 or MetaCyc_GHPK_1137_MONOMER or MetaCyc_GHPK_1658_MONOMER

2. L-Aspartate-4-semialdehyde:NADP+ oxidoreductase (phosphorylating), EC 1.2.1.11
   H(+) + 4-phosphonato-L-aspartic acid(2-) + NADPH <=> L-aspartate 4-semialdehyde + NADP(+) + phosphate  (intracellular)
   Genes: Acear_1577 or MetaCyc_GHPK_1659_MONOMER

3. L-Homoserine:NAD+ oxidoreductase, EC 1.1.1.3
   H(+) + NADH(2-) + L-aspartate 4-semialdehyde <=> L-homoserine zwitterion + NAD(+)  (intracellular)
   Genes: Acear_1069

4. L-homoserine:NADP+ oxidoreductase, EC 1.1.1.3
   H(+) + L-aspartate 4-semialdehyde + NADPH <=> L-homoserine zwitterion + NADP(+)  (intracellular)
   Genes: Acear_1069 or MetaCyc_GHPK_1136_MONOMER

5. 2,3,4,5-Tetrahydrodipicolinate:NADP+ oxidoreductase, EC 1.3.1.26
   H(+) + NADPH + (S)-2,3-dihydrodipicolinate <=> (S)-2,3,4,5-tetrahydrodipicolinate(2-) + NADP(+)  (intracellular)
   Genes: Acear_1580

6. LL-2,6-diaminoheptanedioate:2-oxoglutarate aminotransferase, EC 2.6.1.83
   H(+) + H2O + (S)-2,3,4,5-tetrahydrodipicolinate(2-) + L-glutamate <=> 2-oxoglutarate + (2S,6S)-2,6-diaminopimelic acid dizwitterion  (intracellular)
   Genes: Acear_1858 or MetaCyc_GHPK_1940_MONOMER

7. LL-2,6-Diaminoheptanedioate 2-epimerase, EC 5.1.1.7
   (2S,6S)-2,6-diaminopimelic acid dizwitterion <=> meso-2,6-diaminopimelic acid dizwitterion  (intracellular)
   Genes: Acear_1859 or MetaCyc_GHPK_1941_MONOMER

8. meso-2,6-diaminoheptanedioate carboxy-lyase (L-lysine-forming), EC 4.1.1.20
   H(+) + meso-2,6-diaminopimelic acid dizwitterion <=> CO(2) + L-lysinium(1+)  (intracellular)
   Genes: Acear_1258 or Acear_1688 or MetaCyc_GHPK_1326_MONOMER or MetaCyc_GHPK_1770_MONOMER

9. MNXR61307_i
   ATP + (3R)-3-methyl-D-ornithine + L-lysinium(1+) <=> (3R)-3-methyl-D-ornithyl-N(6)-L-lysine + products-of-ATP-breakdown  (intracellular)
   Genes: Acear_0359

10. MNXR61308_i
   H2O + (3R)-3-methyl-D-ornithyl-N(6)-L-lysine + NAD(+) <=> H(+) + NADH(2-) + NH4(+) + (2R,3R)-3-methylglutamyl-5-semialdehyde-N6-lysine  (intracellular)
   Genes: Acear_0360

11. 2,3,4,5-Tetrahydrodipicolinate:NAD+ oxidoreductase, EC 1.3.1.26
   H(+) + NADH(2-) + (S)-2,3-dihydrodipicolinate <=> (S)-2,3,4,5-tetrahydrodipicolinate(2-) + NAD(+)  (intracellular)
   Genes: Acear_1580

12. R04336, EC 3.5.99.-
   H(+) + H2O + (S)-2,3,4,5-tetrahydrodipicolinate(2-) <=> (S)-2-amino-6-oxopimelate  (intracellular)

13. (2R,3R)-3-methylornithine synthase, EC 5.4.99.-, 5.4.99.58
   L-lysinium(1+) <=> (3R)-3-methyl-D-ornithine  (intracellular)
   Genes: Acear_0357

14. UDP-N-acetylmuramoyl-L-alanyl-D-glutamate:(L)-meso-2,6-diaminoheptanedioate gamma-ligase (ADP-forming), EC 6.3.2.13
   H(+) + UDP-N-acetylmuramoyl-L-alanyl-D-gamma-glutamyl-meso-2,6-diaminoheptanedioate(4-) + ADP + phosphate <=> ATP + meso-2,6-diaminopimelic acid dizwitterion + UDP-N-acetylmuramoyl-L-alanyl-D-glutamate(4-)  (intracellular)
   Genes: Acear_0741 or Acear_1073 or MetaCyc_GHPK_1140_MONOMER or MetaCyc_GHPK_807_MONOMER

15. L-aspartate-4-semialdehyde hydro-lyase [adding pyruvate and cyclizing; (2S,4S)-4-hydroxy-2,3,4,5-tetrahydrodipicolinate-forming], EC 4.3.3.-, 4.3.3.7
   pyruvate + L-aspartate 4-semialdehyde <=> H(+) + H2O + (4S)-4-hydroxy-2,3,4,5-tetrahydro-(2S)-dipicolinate  (intracellular)
   Genes: Acear_1575 or MetaCyc_GHPK_1657_MONOMER

16. UDP-N-acetylmuramoyl-L-alanyl-D-glutamyl-meso-2,6-diaminoheptanedioate:D-alanyl-D-alanine ligase(ADP-forming), EC 6.3.2.10, 6.3.2.15
   H(+) + UDP-N-acetylmuramoyl-L-alanyl-D-glutamyl-6-carboxy-L-lysyl-D-alanyl-D-alanine + ADP + phosphate <=> UDP-N-acetylmuramoyl-L-alanyl-D-gamma-glutamyl-meso-2,6-diaminoheptanedioate(4-) + ATP + D-alanyl-D-alanine  (intracellular)
   Genes: Acear_0742 or MetaCyc_GHPK_808_MONOMER

Genes: Acear_1070, Acear_1576, MetaCyc_GHPK_1137_MONOMER, MetaCyc_GHPK_1658_MONOMER, Acear_1577, MetaCyc_GHPK_1659_MONOMER, Acear_1069, MetaCyc_GHPK_1136_MONOMER, Acear_1858, MetaCyc_GHPK_1940_MONOMER, Acear_0742, MetaCyc_GHPK_808_MONOMER, Acear_1575, MetaCyc_GHPK_1657_MONOMER, Acear_1580, Acear_1859, MetaCyc_GHPK_1941_MONOMER, Acear_1258, Acear_1688, MetaCyc_GHPK_1326_MONOMER, MetaCyc_GHPK_1770_MONOMER, Acear_0741, Acear_1073, MetaCyc_GHPK_1140_MONOMER, MetaCyc_GHPK_807_MONOMER, Acear_0359, Acear_0360, Acear_0357